AGORA2 Acinetobacter baumannii AB TG2028: Purine synthesis
Organism: Acinetobacter baumannii AB TG2028
12 reactions and 11 genes.

1. adenylsuccinate lyase (ADSL1r), EC 4.3.2.2
   N6-(1,2-Dicarboxyethyl)-AMP ⇌ AMP + Fumarate  (cytosol)
   Genes: B775_RS0107550
   Rhea 16856; KEGG R01083; MetaNetX MNXR95493

2. adenylosuccinate lyase (ADSL2r), EC 4.3.2.2
   (S)-2-[5-Amino-1-(5-phospho-D-ribosyl)imidazole-4-carboxamido]succinate ⇌ 5-Amino-1-(5-Phospho-D-ribosyl)imidazole-4-carboxamide + Fumarate  (cytosol)
   Genes: B775_RS0107550
   MetaNetX MNXR95494

3. Phosphoribosylaminoimidazolecarboxamide Formyltransferase (AICART), EC 2.1.2.3
   10-Formyltetrahydrofolate + 5-Amino-1-(5-Phospho-D-ribosyl)imidazole-4-carboxamide ⇌ 5-Formamido-1-(5-phospho-D-ribosyl)imidazole-4-carboxamide + 5,6,7,8-Tetrahydrofolate  (cytosol)
   Genes: 1221278.3.1796_12.peg
   Rhea 22195; KEGG R04560; MetaNetX MNXR95639

4. IMP Cyclohydrolase (IMPC), EC 2.1.2.3, 3.5.4.10
   H2O + IMP ⇌ 5-Formamido-1-(5-phospho-D-ribosyl)imidazole-4-carboxamide  (cytosol)
   Genes: 1221278.3.1796_12.peg
   Rhea 18448; KEGG R01127; MetaNetX MNXR100783

5. Glutamine Phosphoribosyldiphosphate Amidotransferase (GLUPRT), EC 2.4.2.14
   L-glutamine + H2O + 5-Phospho-alpha-D-ribose 1-diphosphate → L-glutamate + Diphosphate + 5-Phospho-beta-D-ribosylamine  (cytosol)
   Genes: 1221278.3.3154.peg
   Rhea 14908; KEGG R01072; MetaNetX MNXR100287

6. phosphoribosylglycinamide synthetase (PRAGS), EC 6.3.4.13
   ATP + Glycine + 5-Phospho-beta-D-ribosylamine → ADP + N1-(5-Phospho-D-ribosyl)glycinamide + H+ + phosphate  (cytosol)
   Genes: 1221278.3.1795.peg
   MetaNetX MNXR69784

7. phosphoribosylglycinamide formyltransferase, irreversible (GARFTi), EC 2.1.2.2
   10-Formyltetrahydrofolate + N1-(5-Phospho-D-ribosyl)glycinamide → N2-Formyl-N1-(5-phospho-D-ribosyl)glycinamide + H+ + 5,6,7,8-Tetrahydrofolate  (cytosol)
   Genes: 1221278.3.2292_4.peg or 1221278.3.325_3.peg
   MetaNetX MNXR2551

8. Phosphoribosylformylglycinamidine Synthase (PRFGS), EC 6.3.5.3
   ATP + N2-Formyl-N1-(5-phospho-D-ribosyl)glycinamide + L-glutamine + H2O → ADP + 2-(Formamido)-N1-(5-phospho-D-ribosyl)acetamidine + L-glutamate + H+ + phosphate  (cytosol)
   Genes: 1221278.3.347_5_6.peg or 1221278.3.347_5_6.peg
   MetaNetX MNXR103165

9. phosphoribosylaminoimidazole synthase (PRAIS), EC 6.3.3.1
   ATP + 2-(Formamido)-N1-(5-phospho-D-ribosyl)acetamidine → ADP + 5-amino-1-(5-phospho-D-ribosyl)imidazole + 2 H+ + phosphate  (cytosol)
   Genes: 1221278.3.326_8.peg
   MetaNetX MNXR103157

10. Phosphoribosylaminoimidazole carboxylase (AIRC4), EC 4.1.1.21
   5-amino-1-(5-phospho-D-ribosyl)imidazole + ATP + Bicarbonate → 5-amino-1-(5-phospho-D-ribosyl)imidazole-4-carboxylate + ADP + H+ + phosphate  (cytosol)
   Genes: 1221278.3.2353_9.peg
   MetaNetX MNXR79878

11. phosphoribosylaminoimidazolesuccinocarboxamide synthase (PRASCSi), EC 6.3.2.6
   5-amino-1-(5-phospho-D-ribosyl)imidazole-4-carboxylate + L-aspartate + ATP → (S)-2-[5-Amino-1-(5-phospho-D-ribosyl)imidazole-4-carboxamido]succinate + ADP + H+ + phosphate  (cytosol)
   Genes: 1221278.3.1332_10.peg
   MetaNetX MNXR103158

12. GAR transformylase-T (GART), EC 2.1.2.-
   ATP + Formate + N1-(5-Phospho-D-ribosyl)glycinamide → ADP + N2-Formyl-N1-(5-phospho-D-ribosyl)glycinamide + H+ + phosphate  (cytosol)
   Genes: B775_RS0111895
   MetaNetX MNXR2552

Genes: B775_RS0107550, 1221278.3.1796_12.peg, 1221278.3.2353_9.peg, 1221278.3.2292_4.peg, 1221278.3.325_3.peg, B775_RS0111895, 1221278.3.3154.peg, 1221278.3.1795.peg, 1221278.3.326_8.peg, 1221278.3.1332_10.peg, 1221278.3.347_5_6.peg